One subsystem of Vibrio vulnificus YJ016 (ModelSEED/ProjectNotebooks), a genome-scale metabolic model of Vibrio vulnificus YJ016: 9 reactions and 9 genes.
The model file names no subsystems; reactions are grouped by the subsystem or pathway that their identifiers have in BiGG, VMH, KEGG or MetaCyc, so a group may be only a fragment of its pathway.

reaction | equation | compartment | EC | gene rule | PMID
L-ribulose-5-phosphate 4-epimerase | L-ribulose-5-phosphate <=> D-Xylulose5-phosphate | cytosol | 5.1.3.4 | peg_4933 | -
3-dehydro-L-gulonate-6-phosphate carboxy-lyase | 3-keto-L-gulonate-6-phosphate + H+ => L-Xylulose 5-phosphate + CO2 | cytosol | 4.1.1.85 | peg_4935 | -
L-ribulose-5-phosphate 3-epimerase | L-ribulose-5-phosphate <=> L-Xylulose 5-phosphate | cytosol | 5.-.-.-, 5.1.3.1, 5.1.3.22 | peg_4936 | -
D-mannonate hydro-lyase | D-Mannonate => H2O + 2-keto-3-deoxygluconate | cytosol | 4.2.1.8 | peg_5481 | -
D-Galacturonate ketol-isomerase | D-Galacturonate <=> D-Tagaturonate | cytosol | 5.3.1.12 | peg_4921 | -
D-Glucuronate ketol-isomerase | Glucuronate <=> D-Fructuronate | cytosol | 5.3.1.12 | peg_4921 | -
D-Mannonate:NAD+ 5-oxidoreductase | D-Mannonate + NAD <=> H+ + NADH + D-Fructuronate | cytosol | 1.1.1.57 | peg_4920 | -
UTP:alpha-D-glucose-1-phosphate uridylyltransferase | Glucose-1-phosphate + UTP <=> PPi + UDP-glucose | cytosol | 2.7.7.9 | peg_3022 or peg_434 | -
UDPglucose:NAD+ oxidoreductase | H2O + UDP-glucose + 2 NAD <=> UDPglucuronate + 3 H+ + 2 NADH | cytosol | 1.1.1.22 | peg_5369 | -

Subsystem: Pentose and glucuronate interconversions